One subsystem of AGORA2 Escherichia coli KTE143, a genome-scale metabolic model of Escherichia coli KTE143, version 2.01: 12 reactions and 22 genes.

1. Alanyl Aminopeptidase (Cys-Gly), EC 3.4.11.1, 3.4.11.2, 3.4.11.23, 3.4.13.-, 3.4.13.18
   L-cysteinylglycine + H2O -> L-cysteine + Glycine  (cytosol)
   Genes: (A1YW_RS21700 or WP_001018194.1) or A1YW_RS00055 or A1YW_RS10250 or A1YW_RS17665 or A1YW_RS21175 or A1YW_RS18495 or A1YW_RS09575 or (A1YW_RS18495 or A1YW_RS22840)

2. Gamma-Glutamylcysteine Synthetase, EC 6.3.2.2
   ATP + L-cysteine + L-glutamate -> ADP + gamma-L-Glutamyl-L-cysteine + H+ + phosphate  (cytosol)
   Genes: WP_000611781.1 or WP_001571079.1 or A1YW_RS08745

3. Glutathione Synthetase, EC 6.3.2.3
   ATP + gamma-L-Glutamyl-L-cysteine + Glycine -> ADP + Reduced glutathione + H+ + phosphate  (cytosol)
   Genes: WP_000593273.1 or A1YW_RS07550

4. Glutathione: 15-HPETE oxidoreductase
   15(S)-HPETE(1-) + 2 Reduced glutathione <-> Oxidized glutathione + H2O + (15S)-15-Hydroxy-5,8,11-cis-13-trans-eicosatetraenoate  (cytosol)
   Genes: A1YW_RS13630 or WP_001154167.1

5. glutathione disulfide reductase, EC 1.8.1.7
   2 Reduced glutathione + NADP+ <-> Oxidized glutathione + H+ + NADPH  (cytosol)
   Genes: A1YW_RS04390

6. Glutathione Peroxidase, EC 1.11.1.9
   2 Reduced glutathione + Hydrogen peroxide -> Oxidized glutathione + 2 H2O  (cytosol)
   Genes: (A1YW_RS13630 or WP_001154167.1) or (WP_001154167.1 or A1YW_RS13630)

7. Glutathione:poly(4-glutamyl-cysteinyl)glycine 4-glutamylcysteinyltransferase
   (gamma-Glutamylcysteine)n-glycine + Reduced glutathione <-> [Glu(-Cys)]n+1-Gly + Glycine  (cytosol)
   Genes: WP_001572019.1

8. 5-Oxoproline Amidohydrolase (ATP-Hydrolysing) (Ir), EC 3.5.2.9
   5-oxoprolinate + ATP + 2 H2O -> ADP + L-glutamate + H+ + phosphate  (cytosol)
   Genes: A1YW_RS07590 or WP_000105566.1

9. (5-Glutamyl)-peptide:amino-acid 5-glutamyltransferase, EC 2.3.2.2
   L-3-Cyanoalanine + L-glutamate + H+ <-> gamma-Glutamyl-beta-cyanoalanine + H2O  (cytosol)
   Genes: A1YW_RS04730

10. (5-Glutamyl)-peptide:amino-acid 5-glutamyltransferase, EC 2.3.2.2
   L-3-Cyanoalanine + L-glutamate + 2 H+ -> gamma-Glutamyl-3-aminopropiononitrile + CO2 + H2O  (cytosol)
   Genes: A1YW_RS04730

11. Gamma-glutamyltransferase, EC 2.3.2.2
   L-cysteinylglycine + L-glutamate -> Reduced glutathione + H2O  (cytosol)
   Genes: A1YW_RS04730

12. trypanothione:hydroperoxide oxidoreductase
   N1,N8-Bis(glutathionyl)spermidine + Hydroperoxide <-> H2O + ROH + Trypanothione disulfide  (cytosol)
   Genes: WP_001068682.1

Subsystem: Glutathione metabolism